One subsystem of Lreu_SD2112 (Lactobacillus_reuteri_MM41A_GEM), a genome-scale metabolic model of Limosilactobacillus reuteri: 40 reactions and 24 genes.
The model file names no subsystems; reactions are grouped by the subsystem or pathway that their identifiers have in BiGG, VMH, KEGG or MetaCyc, so a group may be only a fragment of its pathway.

1. 2 Methylbutanal transport  extracellular
   2 methylbutyraldehyde [cytosol] ⇌ 2 methylbutyraldehyde [extracellular space]

2. 4 aminobutyrate reversible transport in via proton symport
   4-Aminobutanoate [extracellular space] + H+ [extracellular space] ⇌ 4-Aminobutanoate [cytosol] + H+ [cytosol]

3. Acetaldehyde reversible transport
   Acetaldehyde [extracellular space] ⇌ Acetaldehyde [cytosol]

4. N-acetyl-D-mannosamine transport via PTS
   N-Acetyl-D-mannosamine [extracellular space] + Phosphoenolpyruvate [cytosol] → N-Acetyl-D-mannosamine 6-phosphate [cytosol] + Pyruvate [cytosol]

5. Pyruvate transport in via proton symport
   H+ [extracellular space] + Pyruvate [extracellular space] ⇌ H+ [cytosol] + Pyruvate [cytosol]

6. Acetate reversible transport via proton symport
   Acetate [extracellular space] + H+ [extracellular space] ⇌ Acetate [cytosol] + H+ [cytosol]

7. adenine transport via proton symport reversible
   Adenine [default] + H+ [extracellular space] ⇌ Adenine [cytosol] + H+ [cytosol]
   Genes: HMPREF0538_RS07050

8. 2 oxoglutarate reversible transport via symport
   2-Oxoglutarate [extracellular space] + H+ [extracellular space] ⇌ 2-Oxoglutarate [cytosol] + H+ [cytosol]

9. L alanine reversible transport via proton symport
   L-Alanine [extracellular space] + H+ [extracellular space] ⇌ L-Alanine [cytosol] + H+ [cytosol]
   Genes: HMPREF0538_RS01530 or LLMG_RS01930_missing

10. L arabinoase extracellular transport
   L-Arabinose [default] ⇌ L-Arabinose [cytosol]
   Genes: HMPREF0538_RS08405

11. L-arginine transport in via proton symport
   L-Arginine [extracellular space] + H+ [extracellular space] → L-Arginine [cytosol] + H+ [cytosol]
   Genes: HMPREF0538_RS08225

12. Citrate reversible transport via symport
   Citrate [extracellular space] + H+ [extracellular space] → Citrate [cytosol] + H+ [cytosol] Closed in the default model.

13. CO2 transporter via diffusion
   CO2 [extracellular space] ⇌ CO2 [cytosol]

14. cytosine transport inout via proton symporter
   Cytosine [default] + H+ [extracellular space] ⇌ Cytosine [cytosol] + H+ [cytosol]
   Genes: HMPREF0538_RS07050

15. L cysteine reversible transport via proton symport
   L-Cysteine [extracellular space] + H+ [extracellular space] → L-Cysteine [cytosol] + H+ [cytosol]

16. Cobalt transport via ABC system
   ATP [cytosol] + Co2+ [extracellular space] + H2O [cytosol] → ADP [cytosol] + Co2+ [cytosol] + H+ [cytosol] + Phosphate [cytosol]
   Genes: HMPREF0538_RS04400 or HMPREF0538_RS04390 or HMPREF0538_RS02780 or HMPREF0538_RS02775 or HMPREF0538_RS04395 or HMPREF0538_RS02770

17. Ethanol reversible transport
   Ethanol [extracellular space] ⇌ Ethanol [cytosol]

18. L fucose transport via proton symport
   L-Fucose [default] + H+ [extracellular space] ⇌ L-Fucose [default] + H+ [cytosol]
   Genes: HMPREF0538_RS08020

19. Glycoaldehydye reversible transport
   Glycolaldehyde [extracellular space] ⇌ Glycolaldehyde [cytosol]

20. Glycerol transport via channel
   Glycerol [extracellular space] → Glycerol [cytosol]
   Genes: LLMG_RS04450_missing or HMPREF0538_RS04615 or LLMG_RS11665_missing

21. Glycine reversible transport via proton symport
   Glycine [extracellular space] + H+ [extracellular space] ⇌ Glycine [cytosol] + H+ [cytosol]
   Genes: HMPREF0538_RS01530 or LLMG_RS01930_missing

22. guanine transport in via proton symport
   Guanine [default] + H+ [extracellular space] → Guanine [cytosol] + H+ [cytosol]
   Genes: HMPREF0538_RS07050 or lp_0848_missing

23. H2O transport via diffusion
   H2O [extracellular space] ⇌ H2O [cytosol]

24. Hypoxanthine reversible transport via proton symport
   H+ [extracellular space] + Hypoxanthine [extracellular space] → H+ [cytosol] + Hypoxanthine [cytosol]
   Genes: LLMG_RS09575_missing

25. lactose transport in/out via proton symport
   H+ [extracellular space] + Lactose [extracellular space] ⇌ H+ [cytosol] + Lactose [cytosol]
   Genes: HMPREF0538_RS00690 or HMPREF0538_RS04695

26. L lysine reversible transport via proton symport
   H+ [extracellular space] + L-Lysine [extracellular space] ⇌ H+ [cytosol] + L-Lysine [cytosol]
   Genes: HMPREF0538_RS03055 or LLMG_RS01980_missing

27. L lactate reversible transport via proton symport
   H+ [extracellular space] + L-Lactate [extracellular space] ⇌ H+ [cytosol] + L-Lactate [cytosol]

28. maltose transport in via proton symport
   H+ [extracellular space] + Maltose [default] → H+ [cytosol] + Maltose [cytosol]
   Genes: HMPREF0538_RS05870

29. melibiose transport in via symport
   H+ [extracellular space] + Melibiose [default] → H+ [cytosol] + Melibiose [default]
   Genes: HMPREF0538_RS04695

30. L methionine reversible transport via proton symport
   H+ [extracellular space] + L-Methionine [extracellular space] → H+ [cytosol] + L-Methionine [cytosol]

31. Nicotinic acid transport
   Nicotinate [extracellular space] → Nicotinate [cytosol]

32. Ammonia reversible transport
   Ammonium [extracellular space] ⇌ Ammonium [cytosol]
   Genes: HMPREF0538_RS02110

33. NMN permease
   NMN [extracellular space] → NMN [cytosol]
   Genes: LLMG_RS08645_missing

34. O2 transport  diffusion
   O2 [extracellular space] → O2 [cytosol] Closed in the default model.

35. Orotic acid transport inout via proton symporter
   H+ [extracellular space] + Orotate [extracellular space] ⇌ H+ [cytosol] + Orotate [cytosol]

36. Phenylacetaldehyde transport  extracellular
   Phenylacetaldehyde [cytosol] ⇌ Phenylacetaldehyde [extracellular space]

37. Pantothenate reversible transport via proton symport
   H+ [extracellular space] + (R)-Pantothenate [extracellular space] ⇌ H+ [cytosol] + (R)-Pantothenate [cytosol]

38. Ribose transport in via proton symporter
   H+ [extracellular space] + D-Ribose [extracellular space] → H+ [cytosol] + D-Ribose [cytosol]

39. Succinate transport via proton symport
   H+ [extracellular space] + Succinate [extracellular space] ⇌ H+ [cytosol] + Succinate [cytosol]

40. trehalose transport in/out via proton symport
   H+ [extracellular space] + Trehalose [extracellular space] ⇌ H+ [cytosol] + Trehalose [cytosol]
   Genes: HMPREF0538_RS05870

Genes: HMPREF0538_RS07050, HMPREF0538_RS01530, LLMG_RS01930_missing, HMPREF0538_RS08405, HMPREF0538_RS08225, HMPREF0538_RS04400, HMPREF0538_RS04390, HMPREF0538_RS02780, HMPREF0538_RS02775, HMPREF0538_RS04395, HMPREF0538_RS02770, HMPREF0538_RS08020, LLMG_RS04450_missing, HMPREF0538_RS04615, LLMG_RS11665_missing, lp_0848_missing, LLMG_RS09575_missing, HMPREF0538_RS00690, HMPREF0538_RS04695, HMPREF0538_RS03055, LLMG_RS01980_missing, HMPREF0538_RS05870, HMPREF0538_RS02110, LLMG_RS08645_missing

Subsystem: Transport, extracellular